One subsystem of NM10 (wtscott31/megasphaera-mjr8396c-gem), a genome-scale metabolic model of an organism or community that the file does not name: 18 reactions and 7 genes.

reaction | equation | compartment | EC | gene rule | PMID
ATP phosphohydrolase (protein-secreting) | H2O + ATP => H+ + ADP + Phosphate | cytosol | 7.1.2.2 | APHY01000028_1_17 or APHY01000035_1_20 or APHY01000036_1_18 or APHY01000076_1_5 or APHY01000083_1_9 | -
Adenosine 5'-monophosphate phosphohydrolase | H2O + AMP => Phosphate + Adenosine | cytosol | 3.1.3.5 | APHY01000030_1_8 | -
Cytidine-5'-monophosphate phosphohydrolase | H2O + CMP => Phosphate + Cytidine | cytosol | 3.1.3.5 | APHY01000030_1_8 | -
UTP:ammonia ligase(ADP-forming) | NH3 + ATP + UTP => 2 H+ + ADP + Phosphate + CTP | cytosol | 6.3.4.2 | APHY01000066_1_44 | -
UTP:L-glutamine amido-ligase (ADP-forming) | H2O + ATP + L-Glutamine + UTP => 2 H+ + ADP + Phosphate + L-Glutamate + CTP | cytosol | 6.3.4.2 | APHY01000066_1_44 | -
Uridine 5'-monophosphate phosphohydrolase | H2O + UMP => Phosphate + Uridine | cytosol | 3.1.3.5 | APHY01000030_1_8 | -
Inosine 5'-monophosphate phosphohydrolase | H2O + IMP => Phosphate + Inosine | cytosol | 3.1.3.5 | APHY01000030_1_8 | -
Guanosine 5'-monophosphate phosphohydrolase | H2O + GMP => Phosphate + Guanosine | cytosol | 3.1.3.5 | APHY01000030_1_8 | -
Thymidylate 5'-phosphohydrolase | H2O + dTMP => Phosphate + Thymidine | cytosol | 3.1.3.5 | APHY01000030_1_8 | -
2'-Deoxycytidine 5'-monophosphate phosphohydrolase | H2O + dCMP => Phosphate + Deoxycytidine | cytosol | 3.1.3.5 | APHY01000030_1_8 | -
2'-Deoxyguanosine 5'-monophosphate phosphohydrolase | H2O + dGMP => Phosphate + Deoxyguanosine | cytosol | 3.1.3.5 | APHY01000030_1_8 | -
2'-Deoxyadenosine 5'-monophosphate phosphohydrolase | H2O + dAMP => Phosphate + Deoxyadenosine | cytosol | 3.1.3.5 | APHY01000030_1_8 | -
2'-Deoxyuridine 5'-monophosphate phosphohydrolase | H2O + dUMP => Phosphate + Deoxyuridine | cytosol | 3.1.3.5 | APHY01000030_1_8 | -
Nicotinamide ribonucleotide phosphohydrolase | H2O + Nicotinamide ribonucleotide => Phosphate + N-Ribosylnicotinamide | cytosol | 3.1.3.5 | APHY01000030_1_8 | -
Xanthosine 5'-phosphate phosphohydrolase | H2O + XMP => Phosphate + Xanthosine | cytosol | 3.1.3.5 | APHY01000030_1_8 | -
Nicotinate D-ribonucleotide phosphohydrolase | H2O + Nicotinate ribonucleotide => Phosphate + Nicotinate D-ribonucleoside | cytosol | 3.1.3.5 | APHY01000030_1_8 | -
5'-ribonucleotide phosphohydrolase | H2O + 5'-Ribonucleotide => H+ + Phosphate + Ribonucleoside | cytosol | 3.1.3.5 | APHY01000030_1_8 | -
5'-nucleotidase (dIMP) | H2O + dIMP => Phosphate + Deoxyinosine | cytosol | 3.1.3.5 | APHY01000030_1_8 | -

Subsystem: UTP and CTP dephosphorylation I